IAI1 (PaulineGHG/aucomana): pyrimidine deoxyribonucleotides de novo biosynthesis III
Organism: an organism or community that the file does not name
8 reactions and 12 genes.

1. thymidylate kinase (DTMPKI-RXN)
   ATP + dTMP -> ADP + dTDP  (cytosol)
   Genes: (ECIAI1_1132) or (ECIAI1_1133) or (ECIAI1_1115) or (ECIAI1_1079)

2. multifunctional nucleoside diphosphate kinase and apyrimidinic endonuclease and 3'-phosphodiesterase (DTDPKIN-RXN)
   dTDP + ATP -> dTTP + ADP  (cytosol)
   Genes: ECIAI1_2570

3. CTP diphosphohydrolase (RXN-12195)
   H2O + CTP -> H+ + phosphate + CDP  (cytosol)
   Genes: ECIAI1_3087

4. ribonucleoside diphosphate reductase 1 (CDPREDUCT-RXN)
   CDP + a reduced thioredoxin -> dCDP + an oxidized thioredoxin + H2O  (cytosol)
   Genes: (ECIAI1_2772) or (ECIAI1_2313) or (ECIAI1_2312) or (ECIAI1_2771) or (ECIAI1_2893)

5. multifunctional nucleoside diphosphate kinase and apyrimidinic endonuclease and 3'-phosphodiesterase (DCDPKIN-RXN)
   dCDP + ATP -> dCTP + ADP  (cytosol)
   Genes: ECIAI1_2570

6. ribonucleoside diphosphate reductase 1 (UDPREDUCT-RXN)
   UDP + a reduced thioredoxin -> dUDP + an oxidized thioredoxin + H2O  (cytosol)
   Genes: (ECIAI1_2312) or (ECIAI1_2772) or (ECIAI1_2313) or (ECIAI1_2771) or (ECIAI1_2893)

7. multifunctional nucleoside diphosphate kinase and apyrimidinic endonuclease and 3'-phosphodiesterase (DUDPKIN-RXN)
   dUDP + ATP -> dUTP + ADP  (cytosol)
   Genes: ECIAI1_2570

8. deoxyuridinetriphosphatase (DUTP-PYROP-RXN)
   dUTP + H2O -> H+ + dUMP + diphosphate  (cytosol)
   Genes: ECIAI1_3811

Genes: ECIAI1_2772, ECIAI1_2313, ECIAI1_2312, ECIAI1_2771, ECIAI1_2893, ECIAI1_2570, ECIAI1_1132, ECIAI1_1133, ECIAI1_1115, ECIAI1_1079, ECIAI1_3811, ECIAI1_3087